One subsystem of AGORA2 Klebsiella pneumoniae subsp pneumoniae WGLW2, a genome-scale metabolic model of Klebsiella pneumoniae subsp pneumoniae WGLW2, version 2.01: 3 reactions and 9 genes.
Reactions are grouped by the subsystem they have in other AGORA2 strains.

1. Superoxide Dismutase, EC 1.15.1.1
   2 proton + 2 superoxide -> Hydrogen peroxide + O2  (cytoplasm)
   Genes: HMPREF1306_RS02830 or HMPREF1306_RS13650 or HMPREF1306_RS13700

2. hydrogen peroxide reductase (thioredoxin), EC 1.11.1.7
   Hydrogen peroxide + Reduced thioredoxin -> 2 Water + Oxidized thioredoxin  (cytoplasm)
   Genes: WP_004181930.1 or HMPREF1306_RS02505

3. Hydrogen-Peroxide:Hydrogen-Peroxide Oxidoreductase Ec:1.11.1.6
   2 Hydrogen peroxide -> 2 Water + O2  (cytoplasm)
   Genes: HMPREF1306_RS01760 or HMPREF1306_RS14545 or WP_000076364.1 or HMPREF1306_RS17300 or WP_000076364.1 or HMPREF1306_RS14545 or HMPREF1306_RS01760 or HMPREF1306_RS17300

Genes: HMPREF1306_RS02830, HMPREF1306_RS13650, HMPREF1306_RS13700, WP_004181930.1, HMPREF1306_RS02505, HMPREF1306_RS01760, HMPREF1306_RS14545, WP_000076364.1, HMPREF1306_RS17300

Subsystem: ROS detoxification